# Sesquiterpenoid and triterpenoid biosynthesis - Cupriavidus sp. ISTL7
KEGG pathway cupr00909
Organism: Cupriavidus sp. ISTL7 (Prokaryotes > Bacteria > Betaproteobacteria > Cupriavidus)
Genes are placed on KEGG's reference pathway by orthology. The organism may not use every step.
Only part of this genome's gene assignments is listed here.
Class: Metabolism > Metabolism of terpenoids and polyketides

Reactions
- Squalene <=> Diploptene (R07322, EC 5.4.99.17). Catalysed by squalene-hopene/tetraprenyl-beta-curcumene cyclase: shc (IC580_17990).
- Squalene => Diplopterol. Squalene + H2O <=> Diplopterol (R07323, EC 4.2.1.129). Catalysed by squalene-hopene/tetraprenyl-beta-curcumene cyclase: shc.
